One subsystem of Path2Models BMID000000140808, a genome-scale metabolic model of Rhodothermus marinus SG0.5JP17-172: 21 reactions and 36 genes.
The model assigns no subsystems; reactions are grouped by the KEGG pathway of their KEGG reaction, so a group may be only a fragment of its pathway. Arrows are two-way because the pipeline did not curate directions.

1. D-fructose-1,6-bisphosphate D-glyceraldehyde-3-phosphate-lyase (glycerone-phosphate-forming), EC 4.1.2.13
   D-fructofuranose 1,6-bisphosphate(4-) <-> D-glyceraldehyde 3-phosphate + glycerone phosphate  (intracellular)
   Genes: Rhom172_0771 or MetaCyc_GJAN_790_MONOMER

2. 2-dehydro-3-deoxy-D-gluconate-6-phosphate D-glyceraldehyde-3-phosphate-lyase, EC 4.1.2.-, 4.1.2.14
   pyruvate + D-glyceraldehyde 3-phosphate <-> 2-dehydro-3-deoxy-6-phosphonato-D-gluconate(3-)  (intracellular)
   Genes: Rhom172_2277 or MetaCyc_GJAN_2323_MONOMER

3. ATP:2-dehydro-3-deoxy-D-gluconate 6-phosphotransferase, EC 2.7.1.45
   H(+) + 2-dehydro-3-deoxy-6-phosphonato-D-gluconate(3-) + ADP <-> ATP + 2-dehydro-3-deoxy-D-gluconate  (intracellular)
   Genes: Rhom172_2276

4. 6-Phospho-D-gluconate hydro-lyase(2-dehydro-3-deoxy-6-phospho-D-gluconate-forming), EC 4.2.1.12
   H2O + 2-dehydro-3-deoxy-6-phosphonato-D-gluconate(3-) <-> 6-phosphonatooxy-D-gluconate  (intracellular)
   Genes: MetaCyc_GJAN_317_MONOMER

5. 6-phospho-D-gluconate:NADP+ 2-oxidoreductase (decarboxylating), EC 1.1.1.-, 1.1.1.44
   CO(2) + D-ribulose 5-phosphate(2-) + NADPH <-> 6-phosphonatooxy-D-gluconate + NADP(+)  (intracellular)
   Genes: Rhom172_2299 or MetaCyc_GJAN_2345_MONOMER

6. 6-Phospho-D-glucono-1,5-lactone lactonohydrolase, EC 3.1.1.31
   H2O + 6-O-phosphono-D-glucono-1,5-lactone <-> H(+) + 6-phosphonatooxy-D-gluconate  (intracellular)
   Genes: Rhom172_2298 or MetaCyc_GJAN_2344_MONOMER

7. ATP:D-Gluconate 6-phosphotransferase, EC 2.7.1.12
   H(+) + 6-phosphonatooxy-D-gluconate + ADP <-> ATP + D-gluconate  (intracellular)
   Genes: Rhom172_0559 or MetaCyc_GJAN_573_MONOMER

8. D-glucose-6-phosphate:NADP+ 1-oxidoreductase, EC 1.1.1.49
   H(+) + 6-O-phosphono-D-glucono-1,5-lactone + NADPH <-> NADP(+) + beta-D-glucose 6-phosphate(2-)  (intracellular)
   Genes: Rhom172_2297 or MetaCyc_GJAN_2343_MONOMER

9. alpha-D-Glucose 6-phosphate ketol-isomerase, EC 5.1.3.15, 5.3.1.9
   alpha-D-glucose 6-phosphate(2-) <-> beta-D-glucose 6-phosphate(2-)  (intracellular)
   Genes: Rhom172_0033 or Rhom172_1281

10. 2-deoxy-D-ribose-5-phosphate acetaldehyde-lyase (D-glyceraldehyde-3-phosphate-forming), EC 4.1.2.4
   D-glyceraldehyde 3-phosphate + acetaldehyde <-> 2-deoxy-D-ribofuranose 5-phosphate(2-)  (intracellular)
   Genes: Rhom172_1819 or MetaCyc_GJAN_790_MONOMER or MetaCyc_GJAN_1858_MONOMER

11. 2-deoxy-D-ribose 1-phosphate 1,5-phosphomutase, EC 5.4.2.7
   2-deoxy-alpha-D-ribose 1-phosphate(2-) <-> 2-deoxy-D-ribofuranose 5-phosphate(2-)  (intracellular)
   Genes: MetaCyc_GJAN_381_MONOMER

12. Sedoheptulose-7-phosphate:D-glyceraldehyde-3-phosphate glycolaldehyde transferase, EC 2.2.1.1
   sedoheptulose 7-phosphate(2-) + D-glyceraldehyde 3-phosphate <-> D-xylulose 5-phosphate(2-) + D-ribose 5-phosphate  (intracellular)
   Genes: Rhom172_0469 or MetaCyc_GJAN_483_MONOMER

13. ATP:D-ribose-5-phosphate diphosphotransferase, EC 2.7.6.1
   H(+) + AMP + 5-phosphoribosyl diphosphate <-> ATP + D-ribose 5-phosphate  (intracellular)
   Genes: Rhom172_2415 or MetaCyc_GJAN_2461_MONOMER

14. D-ribose-5-phosphate aldose-ketose-isomerase, EC 5.3.1.20, 5.3.1.6
   D-ribulose 5-phosphate(2-) <-> D-ribose 5-phosphate  (intracellular)
   Genes: Rhom172_0455 or MetaCyc_GJAN_469_MONOMER

15. D-Ribulose-5-phosphate 3-epimerase, EC 5.1.3.1
   D-xylulose 5-phosphate(2-) <-> D-ribulose 5-phosphate(2-)  (intracellular)
   Genes: Rhom172_0815 or MetaCyc_GJAN_838_MONOMER

16. D-Fructose 6-phosphate:D-glyceraldehyde-3-phosphate glycolaldehyde transferase, EC 2.2.1.1
   D-xylulose 5-phosphate(2-) + D-erythrose 4-phosphate(2-) <-> D-glyceraldehyde 3-phosphate + beta-D-fructofuranose 6-phosphate(2-)  (intracellular)
   Genes: Rhom172_0469 or MetaCyc_GJAN_483_MONOMER

17. sedoheptulose-7-phosphate:D-glyceraldehyde-3-phosphate glyceronetransferase, EC 2.2.1.2
   D-erythrose 4-phosphate(2-) + beta-D-fructofuranose 6-phosphate(2-) <-> sedoheptulose 7-phosphate(2-) + D-glyceraldehyde 3-phosphate  (intracellular)
   Genes: Rhom172_0470 or MetaCyc_GJAN_484_MONOMER

18. ATP:D-fructose-6-phosphate 1-phosphotransferase, EC 2.7.1.11
   H(+) + D-fructofuranose 1,6-bisphosphate(4-) + ADP <-> ATP + beta-D-fructofuranose 6-phosphate(2-)  (intracellular)
   Genes: Rhom172_0277 or Rhom172_2331 or Rhom172_1260 or MetaCyc_GJAN_287_MONOMER or MetaCyc_GJAN_2377_MONOMER

19. D-Fructose-1,6-bisphosphate 1-phosphohydrolase, EC 3.1.3.11
   H2O + D-fructofuranose 1,6-bisphosphate(4-) <-> beta-D-fructofuranose 6-phosphate(2-) + phosphate  (intracellular)
   Genes: Rhom172_1260 or Rhom172_0277 or Rhom172_2331 or MetaCyc_GJAN_1291_MONOMER

20. alpha-D-Glucose 6-phosphate ketol-isomerase, EC 5.3.1.9
   beta-D-fructofuranose 6-phosphate(2-) <-> alpha-D-glucose 6-phosphate(2-)  (intracellular)
   Genes: Rhom172_0033 or Rhom172_1281 or MetaCyc_GJAN_37_MONOMER

21. ADP:D-fructose-6-phosphate 1-phosphotransferase, EC 2.7.1.146
   H(+) + AMP + D-fructofuranose 1,6-bisphosphate(4-) <-> ADP + beta-D-fructofuranose 6-phosphate(2-)  (intracellular)
   Genes: Rhom172_0277 or Rhom172_1260 or Rhom172_2331

Subsystem: Pentose phosphate pathway